A KEGG organism pathway
Organism: Acidithiobacillus sp. M4-SHS-6 (Prokaryotes > Bacteria > other Pseudomonadota > Acidithiobacillus)
The steps and any description are KEGG's general ones. This genome's genes are matched to them by orthology.
Only part of this genome's gene assignments is listed here.

Reaction sequence 1 (genes listed for only part of it)
1. Ammonia => L-Glutamine. ATP + L-Glutamate + Ammonia <=> ADP + Orthophosphate + L-Glutamine (R00253, EC 6.3.1.2). Catalysed by glutamine synthetase: glnA (ACJU26_12855).
2. L-Glutamine => Carbamoyl phosphate. 2 ATP + L-Glutamine + HCO3- + H2O <=> 2 ADP + Orthophosphate + L-Glutamate + Carbamoyl phosphate (R00575, EC 6.3.5.5). Catalysed by carbamoyl-phosphate synthase large subunit: carB (ACJU26_02945); carbamoyl-phosphate synthase small subunit: carA (ACJU26_02950).
3. Carbamoyl phosphate => L-Citrulline. Carbamoyl phosphate + L-Ornithine <=> Orthophosphate + L-Citrulline (R01398, EC 2.1.3.3). Catalysed by ornithine carbamoyltransferase: argF (ACJU26_13640).
4. L-Citrulline => N-(L-Arginino)succinate. Reaction R01954.
5. N-(L-Arginino)succinate => L-Arginine. N-(L-Arginino)succinate <=> Fumarate + L-Arginine (R01086, EC 4.3.2.1). Catalysed by argininosuccinate lyase: argH (ACJU26_00825).
6. L-Arginine => CO2 + Ammonia. Reaction R13308.

Reaction sequence 2 (genes listed for only part of it)
1. L-Glutamate => N-Acetyl-L-glutamate. Acetyl-CoA + L-Glutamate <=> CoA + N-Acetyl-L-glutamate (R00259, EC 2.3.1.1). Catalysed by amino-acid N-acetyltransferase: argA (ACJU26_07130).
2. N-Acetyl-L-glutamate => N-Acetyl-L-glutamate 5-phosphate. ATP + N-Acetyl-L-glutamate <=> ADP + N-Acetyl-L-glutamate 5-phosphate (R02649, EC 2.7.2.8). Catalysed by acetylglutamate kinase: argB (ACJU26_14450).
3. N-Acetyl-L-glutamate 5-phosphate => N-Acetyl-L-glutamate 5-semialdehyde. N-Acetyl-L-glutamate 5-semialdehyde + Orthophosphate + NADP+ <=> N-Acetyl-L-glutamate 5-phosphate + NADPH + H+ (R03443, EC 1.2.1.38). Catalysed by N-acetyl-gamma-glutamyl-phosphate reductase: argC (ACJU26_00550).
4. N-Acetyl-L-glutamate 5-semialdehyde => N-Acetylornithine. Reaction R02283.
5. N-Acetylornithine => L-Ornithine. Reaction R00669 or R02282.

Further reactions
L-Glutamine => Ammonia. L-Glutamine + H2O <=> L-Glutamate + Ammonia (R00256, EC 6.3.5.5). Catalysed by carbamoyl-phosphate synthase large subunit: carB; carbamoyl-phosphate synthase small subunit: carA.
Urea => Ammonia + HCO3-. Urea + 2 H2O <=> HCO3- + 2 Ammonia (R13420, EC 3.5.1.5). Catalysed by urease subunit alpha: ureC (ACJU26_10895).

This pathway is Arginine biosynthesis - Acidithiobacillus sp. M4-SHS-6.
KEGG pathway acms00220
Class: Metabolism > Amino acid metabolism
